L_sakei_subsp_sakei (behzadk/ParaGEM): Threonine and Lysine Metabolism
Organism: an organism or community that the file does not name
8 reactions and 4 genes.
The model file names no subsystems; reactions are grouped by the subsystem or pathway that their identifiers have in BiGG, VMH, KEGG or MetaCyc, so a group may be only a fragment of its pathway.

reaction | equation | compartment | EC | gene rule | PMID
L-allo-threonine dehydrogenase | L-Allo-threonine + NADP+ <=> L-2-Amino-3-oxobutanoate + H+ + NADPH | cytosol | 1.1.1.381 | KRK69376_1 | -
Succinyl-diaminopimelate desuccinylase | H2O + N-Succinyl-LL-2,6-diaminoheptanedioate => LL-2,6-Diaminoheptanedioate + Succinate | cytosol | 3.5.1.18 | KRK70233_1 or KRK70736_1 or KRK71257_1 | -
Diaminopimelate epimerase | LL-2,6-Diaminoheptanedioate <=> Meso-2,6-Diaminoheptanedioate | cytosol | 5.1.1.7 | - | -
Succinyldiaminopimelate transaminase | 2-Oxoglutarate + N-Succinyl-LL-2,6-diaminoheptanedioate <=> L-Glutamate + N-Succinyl-2-L-amino-6-oxoheptanedioate | cytosol | 2.6.1.17 | - | -
Tetrahydrodipicolinate succinylase | H2O + Succinyl-CoA + 2,3,4,5-Tetrahydrodipicolinate => CoA + N-Succinyl-2-L-amino-6-oxoheptanedioate | cytosol | 2.3.1.117 | - | -
Aspartate-semialdehyde dehydrogenase | L-Aspartate 4-semialdehyde + NADP+ + Phosphate <=> 4-Phospho-L-aspartate + H+ + NADPH | cytosol | 1.2.1.11 | - | -
Aspartate kinase | L-Aspartate + ATP <=> 4-Phospho-L-aspartate + ADP | cytosol | 2.7.2.4 | - | -
Dihydrodipicolinate synthase | L-Aspartate 4-semialdehyde + Pyruvate => 2,3-Dihydrodipicolinate + H+ + 2 H2O | cytosol | - | - | -